Path2Models BMID000000141712: Glycerophospholipid metabolism
Organism: Enterococcus faecium (strain Aus0004)
13 reactions and 13 genes.
The model assigns no subsystems; reactions are grouped by the KEGG pathway of their KEGG reaction, so a group may be only a fragment of its pathway. Arrows are two-way because the pipeline did not curate directions.

reaction | equation | compartment | EC | gene rule | PMID
sn-Glycero-3-phosphoethanolamine glycerophosphohydrolase | H2O + sn-glycero-3-phosphoethanolamine zwitterion ⇌ H(+) + ethanolamine + sn-glycerol 3-phosphate(2-) | intracellular | 3.1.4.2, 3.1.4.46 | EFAU004_01774 or EFAU004_02190 | -
acyl-CoA:sn-glycerol-3-phosphate 1-O-acyltransferase | CoA + 1-acyl-sn-glycerol 3-phosphate ⇌ acyl-CoA + sn-glycerol 3-phosphate(2-) | intracellular | 2.3.1.15 | EFAU004_00132 or EFAU004_01173 | -
acyl-CoA:1-acyl-sn-glycerol-3-phosphate 2-O-acyltransferase | a 1,2-diacylglycerol-3-phosphate + CoA ⇌ 1-acyl-sn-glycerol 3-phosphate + acyl-CoA | intracellular | 2.3.1.51 | EFAU004_02490 | -
sn-Glycerol-3-phosphate:NAD+ 2-oxidoreductase | H(+) + NADH(2-) + glycerone phosphate ⇌ sn-glycerol 3-phosphate(2-) + NAD(+) | intracellular | 1.1.1.261, 1.1.1.8, 1.1.1.94 | EFAU004_02022 or EFAU004_02253 | -
sn-Glycerol-3-phosphate:NADP+ 2-oxidoreductase | H(+) + NADPH + glycerone phosphate ⇌ NADP(+) + sn-glycerol 3-phosphate(2-) | intracellular | 1.1.1.261, 1.1.1.94 | EFAU004_02022 or EFAU004_02253 | -
sn-Glycero-3-phosphocholine glycerophosphohydrolase | H2O + L-alpha-glycerophosphocholine ⇌ H(+) + sn-glycerol 3-phosphate(2-) + choline | intracellular | 3.1.4.2, 3.1.4.46 | EFAU004_01774 or EFAU004_02190 | -
CDP-diacylglycerol:sn-glycerol-3-phosphate 3-phosphatidyltransferase | H(+) + CMP + 3-(3-sn-phosphatidyl)-sn-glycerol 1-phosphate ⇌ a CDP-diacylglycerol + sn-glycerol 3-phosphate(2-) | intracellular | 2.7.8.5 | EFAU004_00382 or EFAU004_02644 | -
CTP:phosphatidate cytidyltransferase | H(+) + diphosphate(3-) + a CDP-diacylglycerol ⇌ H(+) + a 1,2-diacylglycerol-3-phosphate + CTP(3-) | intracellular | 2.7.7.41 | EFAU004_01723 | -
ATP:1,2-diacylglycerol 3-phosphotransferase | H(+) + a 1,2-diacylglycerol-3-phosphate + ADP ⇌ ATP + 1,2-diacyl-sn-glycerol | intracellular | 2.7.1.107 | EFAU004_01992 | -
1,2-diacyl-sn-glycerol 3-phosphate phosphohydrolase | 1,2-diacyl-sn-glycerol + phosphate ⇌ a 1,2-diacylglycerol-3-phosphate + H2O | intracellular | 3.1.3.4, 3.1.3.81 | EFAU004_01992 | -
CTP:1,2-diacyl-sn-glycerol 3-phosphotransferase | H(+) + a 1,2-diacylglycerol-3-phosphate + CDP ⇌ 1,2-diacyl-sn-glycerol + CTP(3-) | intracellular | 2.7.1.174 | EFAU004_01992 | -
CDP-diacylglycerol:phosphatidylglycerol 3-phosphatidyltransferase | H(+) + CMP + a cardiolipin ⇌ a CDP-diacylglycerol + sn-glycerol 3-phosphate(2-) | intracellular | 2.7.8.-, 2.7.8.5 | EFAU004_01243 or EFAU004_02036 | -
R07390 | alditol + a cardiolipin ⇌ 2 sn-glycerol 3-phosphate(2-) | intracellular | 2.7.8.- | EFAU004_01243 or EFAU004_02036 | -